AGORA2 Escherichia coli O111 H8 str CVM9602: Pentose phosphate pathway
Organism: Escherichia coli O111 H8 str CVM9602
28 reactions and 22 genes.

1. 5-dehydro-D-gluconate reductase (5DGLCNR), EC 1.1.1.69
   5-Dehydro-D-gluconate + H+ + NADPH <-> D-gluconate + NADP+  (cytosol)

2. gluconokinase (GNK), EC 2.7.1.12
   ATP + D-gluconate -> 6-Phospho-D-gluconate + ADP + H+  (cytosol)
   Genes: BC49_RS08865

3. 6-phosphogluconate dehydratase (EDD), EC 4.2.1.12
   6-Phospho-D-gluconate -> 2-Dehydro-3-deoxy-D-gluconate 6-phosphate + H2O  (cytosol)
   Genes: 1165942.3.4203_2.peg

4. 2-dehydro-3-deoxy-phosphogluconate aldolase (EDA), EC 4.1.2.14
   2-Dehydro-3-deoxy-D-gluconate 6-phosphate -> Glyceraldehyde 3-phosphate + Pyruvate  (cytosol)

5. 2-Deoxy-D-ribose-5-phosphate acetaldehyde-lyase (DRPAr), EC 4.1.2.4
   2-deoxy-D-ribose 5-phosphate(2-) <-> Acetaldehyde + Glyceraldehyde 3-phosphate  (cytosol)
   Genes: BC49_RS24585

6. Transaldolase (TALA), EC 2.2.1.2
   Glyceraldehyde 3-phosphate + Sedoheptulose 7-phosphate <-> D-Erythrose 4-phosphate + D-Fructose 6-phosphate  (cytosol)
   Genes: 1165942.3.326_41.peg or 1165942.3.75_41.peg

7. Sedoheptulose 1,7-bisphosphate D-glyceraldehyde-3-phosphate-lyase (FBA3), EC 4.1.2.13
   Sedoheptulose 1,7-bisphosphate <-> Dihydroxyacetone phosphate + D-Erythrose 4-phosphate  (cytosol)
   Genes: (BC49_RS13555 or BC49_RS30550) or BC49_RS12600

8. Transketolase (TKT2), EC 2.2.1.1
   D-Erythrose 4-phosphate + D-xylulose 5-phosphate(2-) <-> D-Fructose 6-phosphate + Glyceraldehyde 3-phosphate  (cytosol)
   Genes: 1165942.3.2301_42.peg or 1165942.3.327_42.peg

9. Transketolase (TKT1), EC 2.2.1.1
   alpha-D-Ribose 5-phosphate + D-xylulose 5-phosphate(2-) <-> Glyceraldehyde 3-phosphate + Sedoheptulose 7-phosphate  (cytosol)
   Genes: 1165942.3.2301_42.peg or 1165942.3.327_42.peg

10. ATPSedoheptulose 7-phosphate 1-phosphotransferase (PFK_3), EC 2.7.1.11
   ATP + Sedoheptulose 7-phosphate -> ADP + H+ + Sedoheptulose 1,7-bisphosphate  (cytosol)
   Genes: BC49_RS16310

11. Phosphogluconate Dehydrogenase (GND), EC 1.1.1.351, 1.1.1.44
   6-Phospho-D-gluconate + NADP+ -> CO2 + NADPH + D-ribulose 5-phosphate(2-)  (cytosol)
   Genes: 1165942.3.2231_18.peg

12. Ribulose 5-Phosphate 3-Epimerase (RPE), EC 5.1.3.1
   D-ribulose 5-phosphate(2-) <-> D-xylulose 5-phosphate(2-)  (cytosol)
   Genes: BC49_RS09120

13. Ribose-5-Phosphate Isomerase (RPI), EC 5.3.1.6
   alpha-D-Ribose 5-phosphate <-> D-ribulose 5-phosphate(2-)  (cytosol)
   Genes: 1165942.3.1921_40.peg

14. Deoxyribokinase (DRBK), EC 2.7.1.15
   ATP + 2-deoxy-D-ribose -> 2-deoxy-D-ribose 5-phosphate(2-) + ADP + H+  (cytosol)
   Genes: BC49_RS05145

15. 2-Deoxy-D-Ribose 1-Phosphate 1, 5-Phosphomutase Ec:5.4.2.7 (r0570)
   2-Deoxy-D-ribose 1-phosphate <-> 2-deoxy-D-ribose 5-phosphate(2-)  (cytosol)
   Genes: BC49_RS24575

16. beta-D-Glucose-6-phosphateNADP+ 1-oxoreductase (G6PBDH), EC 1.1.1.49
   beta-D-glucose 6-phosphate + NADP+ <-> 6-phospho-D-glucono-1,5-lactone + H+ + NADPH  (cytosol)
   Genes: 1165942.3.4204_46.peg

17. 6-Phosphogluconolactonase (PGL), EC 3.1.1.31
   6-phospho-D-glucono-1,5-lactone + H2O -> 6-Phospho-D-gluconate + H+  (cytosol)
   Genes: 1165942.3.4632_32.peg

18. glucose 6-phosphate dehydrogenase (G6PDH2)
   D-Glucose 6-phosphate + NADP+ -> 6-phospho-D-glucono-1,5-lactone + H+ + NADPH  (cytosol)
   Genes: 1165942.3.4204_46.peg

19. Glucose dehydrogenase (ubiquinone-8 as acceptor), periplasmatic (GLCDepp)
   D-glucose [periplasm] + H2O [periplasm] + Ubiquinone-8 [cytosol] -> D-gluconate [periplasm] + H+ [periplasm] + Ubiquinol-8 [cytosol]

20. beta-D-Glucose:quinone 1-oxoreductase (menaquinone) (GNOXmq)
   beta D-glucose + Menaquinone 8 <-> Gluconolactone + Menaquinol 8  (cytosol)
   Genes: 1165942.3.190_17.peg

21. beta-D-Glucose:quinone 1-oxoreductase (ubiquinone), irreversible (GNOXuqi)
   beta D-glucose + Ubiquinone-8 -> Gluconolactone + Ubiquinol-8  (cytosol)
   Genes: 1165942.3.190_17.peg

22. L-idonate 5-dehydrogenase (IDOND), EC 1.1.1.264
   5-Dehydro-D-gluconate + H+ + NADH <-> L-Idonate + NAD+  (cytosol)

23. Phosphopentomutase (PPM), EC 5.4.2.-, 5.4.2.2, 5.4.2.7
   alpha-D-Ribose 1-phosphate <-> alpha-D-Ribose 5-phosphate  (cytosol)
   Genes: BC49_RS24575

24. Phosphoribosylpyrophosphate Synthetase (PRPPS), EC 2.7.6.1
   ATP + alpha-D-Ribose 5-phosphate <-> AMP + H+ + 5-Phospho-alpha-D-ribose 1-diphosphate  (cytosol)
   Genes: BC49_RS11605

25. Ribokinase (RBK), EC 2.7.1.15
   ATP + D-ribose -> ADP + H+ + alpha-D-Ribose 5-phosphate  (cytosol)
   Genes: BC49_RS05145

26. D-Ribulokinase (RBK_D), EC 2.7.1.47
   ATP + D-ribulose -> ADP + H+ + D-ribulose 5-phosphate(2-)  (cytosol)
   Genes: BC49_RS24190

27. L-ribulokinase (L-ribulose) (RBK_L1), EC 2.7.1.16
   ATP + L-Ribulose -> ADP + H+ + L-Ribulose 5-phosphate  (cytosol)
   Genes: BC49_RS24190

28. Xylulokinase (XYLK), EC 2.7.1.17
   ATP + D-xylulose -> ADP + H+ + D-xylulose 5-phosphate(2-)  (cytosol)
   Genes: BC49_RS18390